Path2Models BMID000000140246: Cysteine and methionine metabolism
Organism: Rhodopseudomonas palustris (strain BisA53)
37 reactions and 53 genes.
The model assigns no subsystems; reactions are grouped by the KEGG pathway of their KEGG reaction, so a group may be only a fragment of its pathway. Arrows are two-way because the pipeline did not curate directions.

1. ATP:L-aspartate 4-phosphotransferase, EC 2.7.2.4
   ATP + L-aspartate(1-) <-> 4-phosphonato-L-aspartic acid(2-) + ADP  (intracellular)
   Genes: RPE_0158 or MetaCyc_GHR9_3930_MONOMER or MetaCyc_GHR9_3931_MONOMER or MetaCyc_GHR9_161_MONOMER

2. L-Aspartate-4-semialdehyde:NADP+ oxidoreductase (phosphorylating), EC 1.2.1.11
   H(+) + 4-phosphonato-L-aspartic acid(2-) + NADPH <-> L-aspartate 4-semialdehyde + NADP(+) + phosphate  (intracellular)
   Genes: RPE_0484 or MetaCyc_GHR9_489_MONOMER

3. L-Homoserine:NAD+ oxidoreductase, EC 1.1.1.3
   H(+) + NADH(2-) + L-aspartate 4-semialdehyde <-> L-homoserine zwitterion + NAD(+)  (intracellular)
   Genes: RPE_2937

4. L-homoserine:NADP+ oxidoreductase, EC 1.1.1.3
   H(+) + L-aspartate 4-semialdehyde + NADPH <-> L-homoserine zwitterion + NADP(+)  (intracellular)
   Genes: RPE_2937 or MetaCyc_GHR9_2970_MONOMER

5. Acetyl-CoA:L-homoserine O-acetyltransferase, EC 2.3.1.31
   CoA + O-acetyl-L-homoserine zwitterion <-> acetyl-CoA(4-) + L-homoserine zwitterion  (intracellular)
   Genes: RPE_4340 or MetaCyc_GHR9_4386_MONOMER

6. acetyl-CoA:L-serine O-acetyltransferase, EC 2.3.1.30
   CoA + O-acetyl-L-serine zwitterion <-> acetyl-CoA(4-) + L-serine  (intracellular)
   Genes: RPE_2312 or RPE_3185 or MetaCyc_GHR9_2332_MONOMER or MetaCyc_GHR9_3218_MONOMER

7. L-serine hydro-lyase (adding homocysteine; L-cystathionine-forming), EC 4.2.1.22
   H2O + L-cystathionine dizwitterion <-> homocysteine zwitterion + L-serine  (intracellular)
   Genes: MetaCyc_GHR9_2761_MONOMER or MetaCyc_GHR9_2803_MONOMER or MetaCyc_GHR9_3660_MONOMER

8. O4-succinyl-L-homoserine:hydrogen sulfide S-(3-amino-3-carboxypropyl)transferase, EC 2.5.1.-, 2.5.1.48, 4.2.99.9
   O-succinyl-L-homoserinate(1-) + hydrogen sulfide <-> homocysteine zwitterion + succinate(2-)  (intracellular)
   Genes: RPE_4877

9. 5-Methyltetrahydrofolate:L-homocysteine S-methyltransferase, EC 2.1.1.13, 2.1.1.14
   L-methionine zwitterion + (6S)-5,6,7,8-tetrahydrofolate <-> homocysteine zwitterion + 5-methyltetrahydrofolate(2-)  (intracellular)
   Genes: RPE_3773 or RPE_2301 or RPE_3169 or RPE_4209 or MetaCyc_GHR9_3812_MONOMER

10. L-cystathionine L-homocysteine-lyase (deaminating; pyruvate-forming), EC 4.4.1.8
   H2O + L-cystathionine dizwitterion <-> homocysteine zwitterion + NH4(+) + pyruvate  (intracellular)
   Genes: RPE_2728 or MetaCyc_GHR9_2755_MONOMER

11. 5-Methyltetrahydropteroyltri-L-glutamate:L-homocysteine S-methyltransferase, EC 2.1.1.14
   homocysteine zwitterion + 5-methyltetrahydropteroyltri-L-glutamate(4-) <-> tetrahydropteroyltri-L-glutamate(4-) + L-methionine zwitterion  (intracellular)
   Genes: RPE_2301 or RPE_3169 or RPE_4209 or RPE_3773 or MetaCyc_GHR9_2320_MONOMER or MetaCyc_GHR9_3202_MONOMER or MetaCyc_GHR9_4249_MONOMER

12. ATP:L-methionine S-adenosyltransferase, EC 2.5.1.6
   H2O + ATP + L-methionine zwitterion <-> diphosphate(3-) + S-adenosyl-L-methionine + phosphate  (intracellular)
   Genes: RPE_4204 or MetaCyc_GHR9_4244_MONOMER

13. S-Adenosyl-L-methionine:DNA (cytosine-5-)-methyltransferase, EC 2.1.1.37
   H(+) + a DNA 5-methylcytosine + S-adenosyl-L-homocysteine <-> DNA-Cytosines + S-adenosyl-L-methionine  (intracellular)
   Genes: RPE_3254 or MetaCyc_GHR9_3287_MONOMER

14. S-Adenosyl-L-methionine:L-homocysteine S-methyltransferase, EC 2.1.1.-, 2.1.1.10
   H(+) + S-adenosyl-L-homocysteine + L-methionine zwitterion <-> homocysteine zwitterion + S-adenosyl-L-methionine  (intracellular)
   Genes: RPE_2301 or RPE_3169 or RPE_3773 or RPE_4209

15. S-Adenosyl-L-homocysteine hydrolase, EC 3.3.1.1
   S-adenosyl-L-homocysteine + H2O <-> homocysteine zwitterion + adenosine  (intracellular)
   Genes: RPE_4203 or MetaCyc_GHR9_4243_MONOMER

16. O-acetyl-L-homoserine:hydrogen sulfide S-(3-amino-3-carboxypropyl)transferase, EC 2.5.1.49, 4.2.99.10, 4.2.99.8
   O-acetyl-L-homoserine zwitterion + hydrogen sulfide <-> homocysteine zwitterion + acetate  (intracellular)
   Genes: RPE_1365 or RPE_1723 or RPE_2853 or MetaCyc_GHR9_1382_MONOMER or MetaCyc_GHR9_1740_MONOMER or MetaCyc_GHR9_2884_MONOMER

17. O3-acetyl-L-serine:hydrogen-sulfide 2-amino-2-carboxyethyltransferase, EC 2.5.1.47, 2.5.1.49, 2.5.1.65, 4.2.99.8
   acetate + L-cysteine zwitterion <-> O-acetyl-L-serine zwitterion + hydrogen sulfide  (intracellular)
   Genes: RPE_2734 or RPE_2774 or RPE_3624 or MetaCyc_GHR9_2761_MONOMER or MetaCyc_GHR9_2803_MONOMER or MetaCyc_GHR9_3660_MONOMER

18. O3-Acetyl-L-serine acetate-lyase (adding hydrogen sulfide), EC 2.5.1.47, 2.5.1.48
   H(+) + S-sulfo-L-cysteine + acetate <-> trioxidosulfanidosulfate(1-) + O-acetyl-L-serine zwitterion  (intracellular)
   Genes: MetaCyc_GHR9_2761_MONOMER or MetaCyc_GHR9_2803_MONOMER or MetaCyc_GHR9_3660_MONOMER

19. 3-Mercaptopyruvate:cyanide sulfurtransferase, EC 2.8.1.2
   pyruvate + trioxidosulfanidosulfate(1-) <-> 3-mercaptopyruvate + HSO(3)(-)  (intracellular)
   Genes: RPE_2035

20. L-cysteine:2-oxoglutarate aminotransferase, EC 2.6.1.1
   2-oxoglutarate + L-cysteine zwitterion <-> 3-mercaptopyruvate + glutamate(1-)  (intracellular)
   Genes: RPE_4176

21. L-Cysteine:2-oxoglutarate aminotransferase, EC 2.6.1.1, 2.6.1.3
   2-oxoglutarate + L-cysteine zwitterion <-> 3-mercaptopyruvate + L-glutamate  (intracellular)
   Genes: RPE_4176

22. L-cysteate:2-oxoglutarate aminotransferase, EC 2.6.1.1
   2-oxoglutarate + L-cysteate(1-) <-> 3-sulfonatopyruvate(2-) + L-glutamate  (intracellular)
   Genes: RPE_4176 or MetaCyc_GHR9_4216_MONOMER

23. 3-sulfino-L-alanine:2-oxoglutarate aminotransferase, EC 2.6.1.-, 2.6.1.1
   2-oxoglutarate + 3-sulfino-L-alanine <-> 3-sulfinyl-pyruvate + L-glutamate  (intracellular)
   Genes: RPE_4176

24. O-acetyl-L-homoserine acetate-lyase (L-homocysteine forming), EC 2.5.1.49
   H(+) + thioredoxin + trioxidosulfanidosulfate(1-) + O-acetyl-L-homoserine zwitterion <-> homocysteine zwitterion + thioredoxin disulfide + acetate + HSO(3)(-)  (intracellular)
   Genes: RPE_1365 or RPE_1723 or RPE_2853

25. Trimethylaminoacetate:L-homosysteine S-methyltransferase, EC 2.1.1.5
   homocysteine zwitterion + betaine <-> N,N-dimethylglycine zwitterion + L-methionine zwitterion  (intracellular)
   Genes: RPE_2301 or RPE_3169 or RPE_3773 or RPE_4209

26. S-(5-deoxy-D-ribos-5-yl)-L-homocysteine homocysteine-lyase [(4S)-4,5-dihydroxypentan-2,3-dione-forming], EC 4.4.1.21
   homocysteine zwitterion + (S)-4,5-dihydroxypentane-2,3-dione <-> S-(5-deoxy-D-ribos-5-yl)-L-homocysteine zwitterion  (intracellular)

27. S-Adenosyl-L-homocysteine homocysteinylribohydrolase, EC 3.2.2.9
   adenine + S-(5-deoxy-D-ribos-5-yl)-L-homocysteine zwitterion <-> S-adenosyl-L-homocysteine + H2O  (intracellular)

28. D-cysteine sulfide-lyase (deaminating; pyruvate-forming), EC 4.4.1.15
   H2O + D-cysteine zwitterion <-> H(+) + NH4(+) + pyruvate + hydrogen sulfide  (intracellular)
   Genes: RPE_2871

29. L-Cysteine hydrogen-sulfide-lyase (deaminating; pyruvate-forming), EC 4.1.99.1, 4.4.1.1, 4.4.1.8
   H2O + L-cysteine zwitterion <-> H(+) + NH4(+) + pyruvate + hydrogen sulfide  (intracellular)
   Genes: RPE_2728

30. L-Cystine L-Cysteine-lyase (deaminating), EC 4.4.1.1, 4.4.1.8
   H2O + L-cystine zwitterion <-> NH4(+) + pyruvate + 3-disulfanyl-L-alanine zwitterion  (intracellular)
   Genes: RPE_2728

31. L-cystathionine cysteine-lyase (deaminating; 2-oxobutanoate-forming), EC 4.4.1.1
   H2O + L-cystathionine dizwitterion <-> NH4(+) + 2-oxobutanoate + L-cysteine zwitterion  (intracellular)
   Genes: MetaCyc_GHR9_3660_MONOMER

32. O-Succinyl-L-homoserine succinate-lyase (deaminating; 2-oxobutanoate-forming), EC 2.5.1.48, 4.2.99.9
   H(+) + H2O + O-succinyl-L-homoserinate(1-) <-> 2 H(+) + NH4(+) + 2-oxobutanoate + succinate(2-)  (intracellular)
   Genes: MetaCyc_GHR9_4929_MONOMER

33. O-Succinyl-L-homoserine succinate-lyase (adding cysteine), EC 2.5.1.48, 4.2.99.9
   H(+) + succinate(2-) + L-cystathionine dizwitterion <-> L-cysteine zwitterion + O-succinyl-L-homoserinate(1-)  (intracellular)
   Genes: MetaCyc_GHR9_4929_MONOMER

34. 5-Methylthio-5-deoxy-D-ribose-1-phosphate ketol-isomerase, EC 5.3.1.23
   S-methyl-5-thio-alpha-D-ribose 1-phosphate(2-) <-> S-methyl-5-thio-D-ribulose 1-phosphate(2-)  (intracellular)
   Genes: RPE_4906 or MetaCyc_GHR9_4958_MONOMER

35. S-methyl-5'-thioadenosine:phosphate S-methyl-5-thio-alpha-D-ribosyl-transferase, EC 2.4.2.28
   adenine + S-methyl-5-thio-alpha-D-ribose 1-phosphate(2-) <-> 5'-S-methyl-5'-thioadenosine + phosphate  (intracellular)
   Genes: RPE_4907 or MetaCyc_GHR9_4959_MONOMER

36. S-adenosylmethioninamine:putrescine 3-aminopropyltransferase, EC 2.5.1.16
   H(+) + spermidine(3+) + 5'-S-methyl-5'-thioadenosine <-> putrescine + S-adenosylmethioninaminium  (intracellular)
   Genes: RPE_2992

37. S-adenosylmethioninamine:spermidine 3-aminopropyltransferase, EC 2.5.1.16, 2.5.1.22
   H(+) + 5'-S-methyl-5'-thioadenosine + spermine(4+) <-> spermidine(3+) + S-adenosylmethioninaminium  (intracellular)
   Genes: RPE_2992